One subsystem of Lactobacillus plantarum strain 1 (Tjmoutinho/Lactobacillus), a genome-scale metabolic model of Lactiplantibacillus plantarum: 7 reactions and 6 genes.
The model file names no subsystems; reactions are grouped by the subsystem or pathway that their identifiers have in BiGG, VMH, KEGG or MetaCyc, so a group may be only a fragment of its pathway.

reaction | equation | compartment | EC | gene rule | PMID
rxn04723 | H2O + NAD + 3-Methylsalicylaldehyde ⇌ NADH + 2 H+ + 3-Methylsalicylate | cytosol | 1.2.1.- | 1590_._271_._peg_._2367 | -
(2-naphthyl)methanol:NAD+ oxidoreductase | NAD + (2-Naphthyl)methanol ⇌ NADH + H+ + 2-Naphthaldehyde | cytosol | 1.1.1.1 | 1590_._271_._peg_._1601 or 1590_._271_._peg_._2605 or 1590_._271_._peg_._2762 or 1590_._271_._peg_._375 or 1590_._271_._peg_._46 | -
rxn04737 | H2O + NAD + 2-Naphthaldehyde ⇌ NADH + 2 H+ + 2-Naphthoic acid | cytosol | 1.2.1.- | 1590_._271_._peg_._2367 | -
salicylaldehyde:NAD+ oxidoreductase | H2O + NAD + Salicylaldehyde ⇌ NADH + 2 H+ + SALC | cytosol | 1.2.1.-, 1.2.1.65 | 1590_._271_._peg_._2367 | -
1-hydroxymethylnaphthalene:NAD+ oxidoreductase | NAD + 1-Naphthalenemethanol ⇌ NADH + H+ + 1-Naphthaldehyde | cytosol | 1.1.1.1 | 1590_._271_._peg_._1601 or 1590_._271_._peg_._2605 or 1590_._271_._peg_._2762 or 1590_._271_._peg_._375 or 1590_._271_._peg_._46 | -
rxn04727 | H2O + NAD + 1-Naphthaldehyde ⇌ NADH + 2 H+ + 1-Naphthoic acid | cytosol | 1.2.1.- | 1590_._271_._peg_._2367 | -
rxn04744 | H2O + NAD + 4-Hydroxymethylsalicylaldehyde ⇌ NADH + 2 H+ + 4-Hydroxymethylsalicylate | cytosol | 1.2.1.- | 1590_._271_._peg_._2367 | -

Genes: 1590_._271_._peg_._2367, 1590_._271_._peg_._1601, 1590_._271_._peg_._2605, 1590_._271_._peg_._2762, 1590_._271_._peg_._375, 1590_._271_._peg_._46

Subsystem: Naphthalene degradation